One subsystem of AGORA2 Clostridium botulinum E3 str Alaska E43, a genome-scale metabolic model of Clostridium botulinum E3 str Alaska E43, version 2.01: 12 reactions and 9 genes.

reaction | equation | compartment | EC | gene rule | PMID
aconitase (half-reaction A, Citrate hydro-lyase) | Citrate <=> cis-Aconitate + Water | cytosol | 4.2.1.3 | unknown gene and (CLH_RS00545 or WP_012449596.1) | -
aconitase (half-reaction B, Isocitrate hydro-lyase) | cis-Aconitate + Water <=> Isocitrate | cytosol | 4.2.1.3 | (WP_012449596.1 or CLH_RS00545) and unknown gene | -
Isocitrate Dehydrogenase (NADP) | Isocitrate + Nicotinamide adenine dinucleotide phosphate => 2-Oxoglutarate + Carbon dioxide + Nicotinamide adenine dinucleotide phosphate - reduced | cytosol | 1.1.1.42 | 508767.5.2319_7.peg | -
2-oxoglutarate dehydrogenase | 2-Oxoglutarate + proton + Thiamine diphosphate => 3-Carboxy-1-hydroxypropyl-ThPP + Carbon dioxide | cytosol | 1.2.4.2 | 508767.5.3046_13.peg | -
3-Carboxy-1-hydroxypropyl-ThPP:lipoamide | 3-Carboxy-1-hydroxypropyl-ThPP + lipoamide <=> S-Succinyldihydrolipoamide + Thiamine diphosphate | cytosol | 1.2.4.2 | 508767.5.3046_13.peg | -
fumarate reductase | Fumarate + Menaquinol 8 => Menaquinone 8 + Succinate | cytosol | 1.3.99.1 | - | -
fumarate reductase | 2-Demethylmenaquinol 8 + Fumarate => 2-Demethylmenaquinone 8 + Succinate | cytosol | 1.3.99.1 | - | -
fumarate reductase | Fumarate + Ubiquinol-8 => Ubiquinone-8 + Succinate | cytosol | 1.3.99.1 | - | -
Oxaloacetate synthase, reversible | Citrate + Coenzyme A + proton <=> Acetyl-CoA + Water + Oxaloacetate | cytosol | 2.3.3.1, 2.3.3.3, 4.1.3.7 | WP_012449463.1 or CLH_RS06160 | -
ITP oxaloacetate carboxy lyase adding ITP phosphoenolpyruvate forming, irreversible | ITP(3-) + Oxaloacetate => Carbon dioxide + IDP(3-) + Phosphoenolpyruvate | cytosol | - | WP_012451072.1 or CLH_RS05635 | -
phosphoenolpyruvate carboxykinase | ATP + Oxaloacetate => ADP + Carbon dioxide + Phosphoenolpyruvate | cytosol | 4.1.1.49 | 508767.5.2240_20.peg | -
succinyl-CoA:enzyme N6-(dihydrolipoyl)lysine S-succinyltransferase, irreversible | dihydrolipoamide + Succinyl-CoA => S-Succinyldihydrolipoamide + Coenzyme A | cytosol | - | 508767.5.3046_13.peg | -

Genes: 508767.5.3046_13.peg, CLH_RS00545, WP_012449596.1, 508767.5.2319_7.peg, WP_012451072.1, CLH_RS05635, WP_012449463.1, CLH_RS06160, 508767.5.2240_20.peg

Subsystem: Citric acid cycle